One subsystem of AGORA2 Blautia nov ERR2221410, a genome-scale metabolic model of Blautia nov ERR2221410, version 2.01: 18 reactions and 2 genes.

reaction | equation | compartment | EC | gene rule | PMID
Hydrolysis of L-alanyl-L-aspartate | L-alanyl-L-aspartate + Water <-> L-alanine + L-aspartate | cytosol | 3.4.11.23 | ERR2221410.contigs.RAST.CDS.685 or ERR2221410.contigs.RAST.CDS.2631 | -
Hydrolysis of L-alanyl-L-glutamine | L-alanyl-L-glutamine + Water <-> L-alanine + L-glutamine | cytosol | 3.4.11.23 | ERR2221410.contigs.RAST.CDS.685 or ERR2221410.contigs.RAST.CDS.2631 | -
Hydrolysis of L-alanyl-L-glutamate | L-alanyl-L-glutamate + Water <-> L-alanine + L-glutamate | cytosol | 3.4.11.23 | ERR2221410.contigs.RAST.CDS.685 or ERR2221410.contigs.RAST.CDS.2631 | -
Hydrolysis of L-alanylglycine | L-alanylglycine + Water <-> L-alanine + Glycine | cytosol | 3.4.11.23 | ERR2221410.contigs.RAST.CDS.685 or ERR2221410.contigs.RAST.CDS.2631 | -
Hydrolysis of L-alanyl-L-histidine | L-alanyl-L-histidine + Water <-> L-alanine + L-histidine | cytosol | 3.4.11.23 | ERR2221410.contigs.RAST.CDS.685 or ERR2221410.contigs.RAST.CDS.2631 | -
Hydrolysis of L-alanyl-L-leucine | L-alanyl-L-leucine + Water <-> L-alanine + L-leucine | cytosol | 3.4.11.23 | ERR2221410.contigs.RAST.CDS.685 or ERR2221410.contigs.RAST.CDS.2631 | -
Hydrolysis of L-alanyl-L-threonine | L-alanyl-L-threonine + Water <-> L-alanine + L-threonine | cytosol | 3.4.11.23 | ERR2221410.contigs.RAST.CDS.685 or ERR2221410.contigs.RAST.CDS.2631 | -
Hydrolysis of L-methionyl-L-alanine | Water + L-methionyl-L-alanine <-> L-alanine + L-methionine | cytosol | 3.4.11.23 | ERR2221410.contigs.RAST.CDS.685 or ERR2221410.contigs.RAST.CDS.2631 | -
Hydrolysis of Glycyl-L-methionine | Glycyl-L-methionine + Water <-> Glycine + L-methionine | cytosol | 3.4.11.23 | ERR2221410.contigs.RAST.CDS.685 or ERR2221410.contigs.RAST.CDS.2631 | -
Hydrolysis of Glycyl-L-asparagine | Glycyl-L-asparagine + Water <-> L-asparagine + Glycine | cytosol | 3.4.11.23 | ERR2221410.contigs.RAST.CDS.685 or ERR2221410.contigs.RAST.CDS.2631 | -
Hydrolysis of Glycyl-L-aspartate | Glycyl-L-aspartate + Water <-> L-aspartate + Glycine | cytosol | 3.4.11.23 | ERR2221410.contigs.RAST.CDS.685 or ERR2221410.contigs.RAST.CDS.2631 | -
Hydrolysis of Glycyl-L-glutamine | Glycyl-L-glutamine + Water <-> L-glutamine + Glycine | cytosol | 3.4.11.23 | ERR2221410.contigs.RAST.CDS.685 or ERR2221410.contigs.RAST.CDS.2631 | -
Hydrolysis of Glycyl-L-glutamate | Glycyl-L-glutamate + Water <-> L-glutamate + Glycine | cytosol | 3.4.11.23 | ERR2221410.contigs.RAST.CDS.685 or ERR2221410.contigs.RAST.CDS.2631 | -
Hydrolysis of Glycylleucine | Glycylleucine + Water <-> Glycine + L-leucine | cytosol | 3.4.11.2 | ERR2221410.contigs.RAST.CDS.685 or ERR2221410.contigs.RAST.CDS.2631 | -
Hydrolysis of Glycylphenylalanine | Glycylphenylalanine + Water <-> Glycine + L-phenylalanine | cytosol | 3.4.11.2 | ERR2221410.contigs.RAST.CDS.685 or ERR2221410.contigs.RAST.CDS.2631 | -
Hydrolysis of Prolylglycine | Glycylproline + Water <-> Glycine + L-proline | cytosol | 3.4.13.18 | ERR2221410.contigs.RAST.CDS.685 or ERR2221410.contigs.RAST.CDS.2631 | -
Hydrolysis of Glycyl-L-tyrosine | Glycyl-L-tyrosine + Water <-> Glycine + L-tyrosine | cytosol | 3.4.11.23 | ERR2221410.contigs.RAST.CDS.685 or ERR2221410.contigs.RAST.CDS.2631 | -
Gly-Cys aminopeptidase | Gly-Cys + Water -> L-cysteine + Glycine | cytosol | - | ERR2221410.contigs.RAST.CDS.685 or ERR2221410.contigs.RAST.CDS.2631 | -

Subsystem: Peptide metabolism